Plant polysaccharide degradation in Enterococcus faecium E6045
Subsystem of AGORA2 Enterococcus faecium E6045, a genome-scale metabolic model of Enterococcus faecium E6045, version 2.01. It holds 7 reactions and 3 genes.

- Arabinotriose + 2 Water -> 3 L-arabinose in the extracellular space. arabinotriose arabinosidase (EC 3.2.1.55), encoded by OMC_RS18960 or OMC_RS18935.
- Water + Melibiose -> D-Galactose + D-glucose in the cytosol. a-galactosidase (melibiose) (EC 3.2.1.22), encoded by OMC_RS15295.
- Water + Stachyose <-> D-Galactose + Raffinose in the cytosol. a-galactosidase (stachyose) (EC 3.2.1.22), encoded by OMC_RS15295.
- Water + Raffinose -> D-Galactose + Sucrose in the cytosol. Raffinose galactohydrolase (EC 3.2.1.22), encoded by OMC_RS15295.
- 2 Water + Kestose (2 fru, 1 glc inulin-type fructo-oligosaccharide) -> 2 D-Fructose + D-glucose in the extracellular space. Beta-2-1 fructan degradation, extracellular (EC 3.2.1.65), no gene assigned.
- 4 Water + Kestopentaose (4 fru, 1 glc inulin-type fructo-oligosaccharide) -> 4 D-Fructose + D-glucose in the extracellular space. Beta-2-1 fructan degradation, extracellular (EC 3.2.1.65), no gene assigned.
- 3 Water + Kestotetraose (3 fru, 1 glc inulin-type fructo-oligosaccharide) -> 3 D-Fructose + D-glucose in the extracellular space. Beta-2-1 fructan degradation, extracellular (EC 3.2.1.65), no gene assigned.

Genes: OMC_RS18960, OMC_RS18935, OMC_RS15295